Path2Models BMID000000142001: Fatty acid elongation
Organism: Vulcanisaeta moutnovskia (strain 768-28)
8 reactions and 13 genes.
The model assigns no subsystems; reactions are grouped by the KEGG pathway of their KEGG reaction, so a group may be only a fragment of its pathway. Arrows are two-way because the pipeline did not curate directions.

1. butanoyl-CoA:acetyl-CoA C-butanoyltransferase (MNXR343_i), EC 2.3.1.155, 2.3.1.16, 2.3.1.9
   CoA + 3-oxohexanoyl-CoA <=> acetyl-CoA(4-) + butanoyl-CoA  (intracellular)
   Genes: VMUT_RS01125 [VMUT_0215] or VMUT_RS01995 [VMUT_0378] or VMUT_RS03360 [VMUT_0646] or VMUT_RS06350 [VMUT_1227] or VMUT_RS06355 [VMUT_1228] or VMUT_RS07100 [VMUT_1376] or VMUT_RS11865 [VMUT_2294]
   KEGG R01177

2. (S)-Hydroxyhexanoyl-CoA hydro-lyase (MNXR1866_i), EC 4.2.1.-, 4.2.1.17, 4.2.1.74
   H2O + trans-hex-2-enoyl-CoA <=> (S)-3-hydroxyhexanoyl-CoA  (intracellular)
   Genes: VMUT_RS00095 [VMUT_0017]
   KEGG R04749

3. (S)-Hydroxyoctanoyl-CoA hydro-lyase (MNXR1867_i), EC 4.2.1.17, 4.2.1.74
   H2O + trans-oct-2-enoyl-CoA <=> (S)-3-hydroxyoctanoyl-CoA  (intracellular)
   Genes: VMUT_RS00095 [VMUT_0017]
   KEGG R04746

4. (S)-Hydroxydecanoyl-CoA hydro-lyase (MNXR1868_i), EC 4.2.1.17, 4.2.1.74
   H2O + trans-dec-2-enoyl-CoA <=> (S)-3-hydroxydecanoyl-CoA  (intracellular)
   Genes: VMUT_RS00095 [VMUT_0017] or MetaCyc_GHEG_18_MONOMER or MetaCyc_GHEG_599_MONOMER or MetaCyc_GHEG_1406_MONOMER or MetaCyc_GHEG_1634_MONOMER
   KEGG R04744

5. (S)-3-Hydroxydodecanoyl-CoA hydro-lyase (MNXR1869_i), EC 4.2.1.17, 4.2.1.74
   H2O + trans-dodec-2-enoyl-CoA(4-) <=> (S)-3-hydroxylauroyl-CoA  (intracellular)
   Genes: VMUT_RS00095 [VMUT_0017]
   KEGG R04170

6. (S)-3-Hydroxytetradecanoyl-CoA hydro-lyase (MNXR1870_i), EC 4.2.1.17, 4.2.1.74
   H2O + trans-tetradec-2-enoyl-CoA <=> (S)-3-hydroxytetradecanoyl-CoA  (intracellular)
   Genes: VMUT_RS00095 [VMUT_0017]
   KEGG R04740

7. (S)-3-Hydroxyhexadecanoyl-CoA hydro-lyase (MNXR1871_i), EC 4.2.1.17, 4.2.1.74
   H2O + (E)-hexadec-2-enoyl-CoA <=> (S)-3-hydroxypalmitoyl-CoA  (intracellular)
   Genes: VMUT_RS00095 [VMUT_0017]
   KEGG R04738

8. Palmitoyl-CoA hydrolase (MNXR1988_i), EC 3.1.2.2, 3.1.2.22
   H2O + palmitoyl-CoA <=> H(+) + palmitate + CoA  (intracellular)
   Genes: VMUT_RS06635 [VMUT_1282]
   KEGG R01274